EMBL GEMs Actinomyces hongkongensis HKU8: PHAs Metabolism
Organism: Actinomyces hongkongensis HKU8
4 reactions.
The model file names no subsystems; reactions are grouped by the subsystem or pathway that their identifiers have in BiGG, VMH, KEGG or MetaCyc, so a group may be only a fragment of its pathway.

reaction | equation | compartment | EC | gene rule | PMID
3HAACOAT140: 3 Hydroxyacyl ACPCoA Transacylase | (R)-3-Hydroxytetradecanoyl-[acyl-carrier protein] + CoA ⇌ Acyl carrier protein + (R)-3-hydroxytetradecanoyl-coa | cytosol | - | - | -
3HAACOAT80: 3 Hydroxyacyl ACPCoA Transacylase | (R)-3-Hydroxyoctanoyl-[acyl-carrier protein] + CoA ⇌ Acyl carrier protein + (R)-Hydroxyoctanoyl-CoA | cytosol | - | - | -
RHACOAR80: 3R  3 Hydroxyacyl CoANADP oxidoreductase | 3-Oxooctanoyl-CoA + H+ + NADPH ⇌ NADP+ + (R)-Hydroxyoctanoyl-CoA | cytosol | 1.1.1.36 | - | -
RHACOAR140: 3R  3 Hydroxyacyl CoANADP oxidoreductase | 3-Oxotetradecanoyl-CoA + H+ + NADPH ⇌ NADP+ + (R)-3-hydroxytetradecanoyl-coa | cytosol | 1.1.1.36 | - | -